aminopropylcadaverine biosynthesis in an organism or community that the file does not name
Subsystem of GCA_014131695.1 (dienerlab/2026_strain_course), a genome-scale metabolic model of an organism or community that the file does not name. It holds 3 reactions and 2 genes.

1. S-adenosyl-L-methionine carboxy-lyase [(5-deoxy-5-adenosyl)(3-aminopropyl)methylsulfonium-forming], EC 4.1.1.50
   H+ + S-Adenosyl-L-methionine -> CO2 + S-Adenosylmethioninamine  (cytosol)
   Genes: CP036346_1_128

2. S-adenosylmethioninamine:cadaverine 3-aminopropyltransferase, EC 2.5.1.16
   S-Adenosylmethioninamine + Cadaverine <-> H+ + 5-Methylthioadenosine + Aminopropylcadaverine  (cytosol)
   Genes: CP036346_1_130

3. L-lysine carboxy-lyase (cadaverine-forming), EC 4.1.1.18
   H+ + L-Lysine -> CO2 + Cadaverine  (cytosol)

Genes: CP036346_1_128, CP036346_1_130